D-Alanine metabolism in Ligilactobacillus salivarius
Subsystem of Lactobacillus salivarius strain KLW004 (Tjmoutinho/Lactobacillus), a genome-scale metabolic model of Ligilactobacillus salivarius. It holds 3 reactions and 3 genes.
The model file names no subsystems; reactions are grouped by the subsystem or pathway that their identifiers have in BiGG, VMH, KEGG or MetaCyc, so a group may be only a fragment of its pathway.

1. alanine racemase (rxn00283_c), EC 5.1.1.1
   L-Alanine ⇌ D-Alanine  (cytosol)
   Genes: 1624__SBML_DOT]SBML_DOT__peg_._2108 or 1624__SBML_DOT]SBML_DOT__peg_._98

2. D-Alanine:2-oxoglutarate aminotransferase (rxn00849_c), EC 2.6.1.21
   2-Oxoglutarate + D-Alanine ⇌ Pyruvate + D-Glutamate  (cytosol)
   Genes: 1624__SBML_DOT]SBML_DOT__peg_._712

3. D-AlanineD-Alanine ligase (ADP-forming) (rxn00851_c), EC 6.3.2.4
   ATP + 2 D-Alanine → ADP + Phosphate + H+ + Ala-Ala  (cytosol)

Genes: 1624__SBML_DOT]SBML_DOT__peg_._712, 1624__SBML_DOT]SBML_DOT__peg_._2108, 1624__SBML_DOT]SBML_DOT__peg_._98